One subsystem of Model Exported from COBRA Toolbox (hongzhonglu/yeast_GEM_multi_omics_analysis), a genome-scale metabolic model of Saccharomyces cerevisiae S288C: 5 reactions and 3 genes.

reaction | equation | compartment | EC | gene rule | PMID
3-hexaprenyl-4,5-dihydroxybenzoate hydroxylase | 3-hexaprenyl-4-hydroxybenzoic acid + 0.5 oxygen -> 3-hexaprenyl-4,5-dihydroxybenzoic acid | cytoplasm | - | YAH1 [YPL252C] or ARH1 [YDR376W] | -
4-hydroxybenzoate formation | 4-hydroxybenzoyl-CoA + H2O -> 4-hydroxybenzoate + coenzyme A + H+ | cytoplasm | - | - | -
hydroxybenzoate octaprenyltransferase | 4-hydroxybenzoate + hexaprenyl diphosphate -> 3-hexaprenyl-4-hydroxybenzoic acid + diphosphate | cytoplasm | - | COQ2 [YNR041C] | -
geranylgeranyltranstransferase | geranylgeranyl diphosphate + isopentenyl diphosphate -> diphosphate + pentaprenyl diphosphate | cytoplasm | - | - | -
chorismate pyruvate lyase | chorismate -> 4-hydroxybenzoate + pyruvate | cytoplasm | - | - | -

Genes: YAH1, ARH1, COQ2

Subsystem: Ubiquinone and other terpenoid-quinone biosynthesis